Pathway: RNA degradation - Citrobacter sp. TBCP-5362
KEGG pathway ciq03018
Organism: Citrobacter sp. TBCP-5362 (Prokaryotes > Bacteria > Enterobacteria > Citrobacter)
Genes are placed on KEGG's reference pathway by orthology. The organism may not use every step.
Only part of this genome's gene assignments is listed here.
Class: Genetic Information Processing > Folding, sorting and degradation

## Genes
- ppk1 (FD428_06055): polyphosphate kinase [K00937; EC 2.7.4.1]
- pnp (FD428_02715): polyribonucleotide nucleotidyltransferase [K00962; EC 2.7.7.8]
- pcnB (FD428_17535): poly(A) polymerase [K00970; EC 2.7.7.19]
- rho (FD428_21355): transcription termination factor Rho [K03628]
- recQ (FD428_21185): ATP-dependent DNA helicase RecQ [K03654; EC 5.6.2.4]
- hfq (FD428_19210): host factor-I protein [K03666]
- rhlB (FD428_21365): ATP-dependent RNA helicase RhlB [K03732; EC 5.6.2.7]
- dnaK (FD428_18180): molecular chaperone DnaK [K04043]
- groL (FD428_19370): chaperonin GroEL [K04077; EC 5.6.1.7]
- FD428_02730: DEAD/DEAH family ATP-dependent RNA helicase [K05592; EC 5.6.2.7]
- rppH (FD428_04245): putative (di)nucleoside polyphosphate hydrolase [K08311; EC 3.6.1.-]
- rhlE (FD428_14360): ATP-dependent RNA helicase RhlE [K11927; EC 5.6.2.7]
